32022.895 (emmamglass/PATHGENN): Glycerophospholipid metabolism
Organism: Campylobacter jejuni subsp. jejuni
14 reactions and 10 genes.
The model file names no subsystems; reactions are grouped by the subsystem or pathway that their identifiers have in BiGG, VMH, KEGG or MetaCyc, so a group may be only a fragment of its pathway.
The model names genes by KEGG entries, such as cje:Cj0847. These are probably homologs, not this organism's own genes.

reaction | equation | compartment | EC | gene rule | PMID
Phsophatidyl-L-serine carboxy-lyase | ps_BS + H+ <=> Phosphatidylethanolamine + CO2 | cytosol | 4.1.1.65 | cje:Cj0847 or cjy:QZ67_01192 or lwl:FHG68_12300 | -
Phosphatidylethanolamine 2-acylhydrolase | H2O + Phosphatidylethanolamine <=> L-2-Lysophosphatidylethanolamine + Carboxylic acid + H+ | cytosol | 3.1.1.4 | cje:Cj1351 | -
Phosphatidylserine 1-acylhydrolase | H2O + ps_BS <=> 2-Acyl-sn-glycero-3-phosphoserine + Carboxylic acid + H+ | cytosol | 3.1.1.32 | cje:Cj1351 | -
Phosphatidylethanolamine 1-acylhydrolase | H2O + Phosphatidylethanolamine <=> L-1-Lysophosphatidylethanolamine + Carboxylic acid + H+ | cytosol | 3.1.1.32 | cje:Cj1351 | -
CTP:phosphatidate cytidyltransferase | CTP + 1,2-diacyl-sn-glycerol 3-phosphate <=> PPi + CDP-diacylglycerol | cytosol | 2.7.7.41 | cje:Cj1347c | -
CDPdiacylglycerol:sn-glycerol-3-phosphate 3-phosphatidyltransferase | Glycerol-3-phosphate + CDP-diacylglycerol <=> CMP + H+ + Phosphatidylglycerophosphate | cytosol | 2.7.8.5 | cje:Cj1067 | -
Phosphatidylglycerophosphate phosphohydrolase | Phosphatidylglycerophosphate + H2O <=> Phosphate + Phosphatidylglycerol | cytosol | 3.1.3.27 | cbut:ATN24_00355 or cje:Cj1610 | -
Phosphatidylglycerol cholinephosphohydrolase | Phosphatidylglycerol + H2O <=> H+ + Glycerol-3-phosphate + 1,2-Diacyl-sn-glycerol | cytosol | 3.1.4.3 | - | -
1.1.1.8-RXN | NAD + Glycerol-3-phosphate <=> NADH + H+ + Glycerone-phosphate | cytosol | 1.1.1.8, 1.1.1.94 | cju:C8J_1140 | -
Glycerol-3-Phosphate Dehydrogenase (Nad(P)+)-(Nadp) | NADP + Glycerol-3-phosphate <=> NADPH + H+ + Glycerone-phosphate | cytosol | 1.1.1.94 | cju:C8J_1140 | -
Phosphatidylcholine 2-acylhydrolase | Lecithin + H2O <=> 2-Lysolecithin + Fatty acid + H+ | cytosol | 3.1.1.4 | cje:Cj1351 | -
Phosphatidylcholine 1-acylhydrolase | H2O + Lecithin <=> 3-Lysolecithin + H+ + Fatty acid | cytosol | 3.1.1.32 | cje:Cj1351 | -
Glycerophosphodiester phosphodiesterase (Glycerophosphoethanolamine) | Glycerophosphoethanolamine + H2O => Glycerol-3-phosphate + Aminoethanol + H+ | cytosol | 3.1.4.2, 3.1.4.46 | glp:Glo7428_3320 | -
Sn-Glycero-3-Phosphocholine Glycerophosphohydrolase | Glycerophosphocholine + H2O => Choline + H+ + Glycerol-3-phosphate | cytosol | 3.1.4.2, 3.1.4.46 | glp:Glo7428_3320 | -